Lactobacillus camelliae DSM 22697 = JCM 13995 (Tjmoutinho/Lactobacillus): Glycolysis / Gluconeogenesis
Organism: Lacticaseibacillus camelliae DSM 22697 = JCM 13995
20 reactions and 43 genes.
The model file names no subsystems; reactions are grouped by the subsystem or pathway that their identifiers have in BiGG, VMH, KEGG or MetaCyc, so a group may be only a fragment of its pathway.

1. ITP:oxaloacetate carboxy-lyase (adding ITP; phosphoenolpyruvate-forming), EC 4.1.1.32
   Oxaloacetate + ITP <-> CO2 + Phosphoenolpyruvate + IDP  (cytosol)
   Genes: 1423730_._4_._peg_._1204

2. ATP:pyruvate 2-O-phosphotransferase, EC 2.7.1.40
   ATP + Pyruvate <-> ADP + Phosphoenolpyruvate + H+  (cytosol)
   Genes: 1423730_._4_._peg_._1300 or 1423730_._4_._peg_._509

3. 2-phospho-D-glycerate hydro-lyase (phosphoenolpyruvate-forming), EC 4.2.1.11
   2-Phospho-D-glycerate <-> H2O + Phosphoenolpyruvate  (cytosol)
   Genes: 1423730_._4_._peg_._2505 or 1423730_._4_._peg_._33

4. Salicin 6-phosphate glucohydrolase, EC 3.2.1.86
   H2O + Salicin-6P -> beta-D-Glucose 6-phosphate + Saligenin  (cytosol)
   Genes: (1423730_._4_._peg_._112 or 1423730_._4_._peg_._1290 or 1423730_._4_._peg_._1297 or 1423730_._4_._peg_._1342 or 1423730_._4_._peg_._1442 or 1423730_._4_._peg_._1580 or 1423730_._4_._peg_._1649 or 1423730_._4_._peg_._2119 or 1423730_._4_._peg_._217 or 1423730_._4_._peg_._2380 or 1423730_._4_._peg_._2411 or 1423730_._4_._peg_._445 or 1423730_._4_._peg_._696 or 1423730_._4_._peg_._7 or 1423730_._4_._peg_._911) or (1423730_._4_._peg_._112 or 1423730_._4_._peg_._1290 or 1423730_._4_._peg_._1297 or 1423730_._4_._peg_._1342 or 1423730_._4_._peg_._1442 or 1423730_._4_._peg_._1580 or 1423730_._4_._peg_._1649 or 1423730_._4_._peg_._2119 or 1423730_._4_._peg_._217 or 1423730_._4_._peg_._2380 or 1423730_._4_._peg_._2411 or 1423730_._4_._peg_._445 or 1423730_._4_._peg_._696 or 1423730_._4_._peg_._7 or 1423730_._4_._peg_._911)

5. beta-D-Glucose 6-phosphate ketol-isomerase, EC 5.3.1.9
   beta-D-Glucose 6-phosphate <-> D-fructose-6-phosphate  (cytosol)
   Genes: 1423730_._4_._peg_._1106

6. ATP:beta-D-glucose 6-phosphotransferase, EC 2.7.1.1, 2.7.1.2
   ATP + beta-D-Glucose <-> ADP + H+ + beta-D-Glucose 6-phosphate  (cytosol)
   Genes: 1423730_._4_._peg_._1234

7. alpha-D-Glucose 6-phosphate ketol-isomerase, EC 5.1.3.15, 5.3.1.9
   D-glucose-6-phosphate <-> beta-D-Glucose 6-phosphate  (cytosol)
   Genes: 1423730_._4_._peg_._1106

8. D-Glyceraldehyde-3-phosphate:NAD+ oxidoreductase(phosphorylating), EC 1.2.1.12, 1.2.1.59
   NAD + Phosphate + Glyceraldehyde3-phosphate <-> NADH + H+ + 1,3-Bisphospho-D-glycerate  (cytosol)
   Genes: 1423730_._4_._peg_._36

9. ATP:3-phospho-D-glycerate 1-phosphotransferase, EC 2.7.2.3
   ATP + 3-Phosphoglycerate <-> ADP + 1,3-Bisphospho-D-glycerate  (cytosol)
   Genes: 1423730_._4_._peg_._35

10. 3-phospho-D-glycerate 1,2-phosphomutase, EC 5.4.2.1, 5.4.2.4
   H+ + 1,3-Bisphospho-D-glycerate <-> DPG  (cytosol)
   Genes: 1423730_._4_._peg_._48

11. GTP:oxaloacetate carboxy-lyase (adding GTP;phosphoenolpyruvate-forming), EC 4.1.1.32
   Oxaloacetate + GTP -> CO2 + GDP + Phosphoenolpyruvate  (cytosol)
   Genes: 1423730_._4_._peg_._1204

12. (S)-Lactate:NAD+ oxidoreductase, EC 1.1.1.27
   NAD + L-Lactate <-> NADH + Pyruvate + H+  (cytosol)
   Genes: (1423730_._4_._peg_._1878 or 1423730_._4_._peg_._2174) or (1423730_._4_._peg_._1878 or 1423730_._4_._peg_._2174)

13. pyruvate:thiamin diphosphate acetaldehydetransferase (decarboxylating), EC 1.2.4.1, 2.2.1.6, 4.1.1.1
   Pyruvate + TPP + H+ -> CO2 + 2-Hydroxyethyl-ThPP  (cytosol)
   Genes: 1423730_._4_._peg_._1973

14. D-glyceraldehyde-3-phosphate aldose-ketose-isomerase, EC 5.3.1.1
   Glyceraldehyde3-phosphate <-> Glycerone-phosphate  (cytosol)
   Genes: 1423730_._4_._peg_._34

15. D-Glucose-1-phosphate:D-glucose-1-phosphate 6-phosphotransferase, EC 2.7.1.41
   2 H+ + 2 Glucose-1-phosphate <-> D-Glucose + alpha-D-glucose-1,6-biphosphate  (cytosol)
   Genes: 1423730_._4_._peg_._1817 or 1423730_._4_._peg_._1821

16. D-glucose 1-epimerase, EC 5.1.3.3
   D-Glucose <-> beta-D-Glucose  (cytosol)
   Genes: 1423730_._4_._peg_._1641 or 1423730_._4_._peg_._2447

17. Arbutin 6-phosphate glucohydrolase, EC 3.2.1.86
   H2O + Arbutin-6P -> Quinol + beta-D-Glucose 6-phosphate  (cytosol)
   Genes: (1423730_._4_._peg_._112 or 1423730_._4_._peg_._1290 or 1423730_._4_._peg_._1297 or 1423730_._4_._peg_._1342 or 1423730_._4_._peg_._1442 or 1423730_._4_._peg_._1580 or 1423730_._4_._peg_._1649 or 1423730_._4_._peg_._2119 or 1423730_._4_._peg_._217 or 1423730_._4_._peg_._2380 or 1423730_._4_._peg_._2411 or 1423730_._4_._peg_._445 or 1423730_._4_._peg_._696 or 1423730_._4_._peg_._7 or 1423730_._4_._peg_._911) or (1423730_._4_._peg_._112 or 1423730_._4_._peg_._1290 or 1423730_._4_._peg_._1297 or 1423730_._4_._peg_._1342 or 1423730_._4_._peg_._1442 or 1423730_._4_._peg_._1580 or 1423730_._4_._peg_._1649 or 1423730_._4_._peg_._2119 or 1423730_._4_._peg_._217 or 1423730_._4_._peg_._2380 or 1423730_._4_._peg_._2411 or 1423730_._4_._peg_._445 or 1423730_._4_._peg_._696 or 1423730_._4_._peg_._7 or 1423730_._4_._peg_._911)

18. 2-Phospho-D-glycerate 2,3-phosphomutase, EC 5.4.2.1, 5.4.2.11, 5.4.2.12
   2-Phospho-D-glycerate <-> 3-Phosphoglycerate  (cytosol)
   Genes: 1423730_._4_._peg_._1601 or 1423730_._4_._peg_._1674

19. Ethanol:NAD+ oxidoreductase, EC 1.1.1.1, 1.1.1.71
   NAD + Ethanol <-> NADH + H+ + Acetaldehyde  (cytosol)
   Genes: (1423730_._4_._peg_._1755 or 1423730_._4_._peg_._659 or 1423730_._4_._peg_._706 or 1423730_._4_._peg_._888 or 1423730_._4_._peg_._975) or (1423730_._4_._peg_._1755 or 1423730_._4_._peg_._659 or 1423730_._4_._peg_._706 or 1423730_._4_._peg_._888 or 1423730_._4_._peg_._975)

20. alpha-D-Glucose 1-phosphate 1,6-phosphomutase, EC 5.4.2.2, 5.4.2.5
   Glucose-1-phosphate <-> D-glucose-6-phosphate  (cytosol)
   Genes: 1423730_._4_._peg_._2040 or 1423730_._4_._peg_._472 or 1423730_._4_._peg_._704

Genes: 1423730_._4_._peg_._1204, 1423730_._4_._peg_._1300, 1423730_._4_._peg_._509, 1423730_._4_._peg_._112, 1423730_._4_._peg_._1290, 1423730_._4_._peg_._1297, 1423730_._4_._peg_._1342, 1423730_._4_._peg_._1442, 1423730_._4_._peg_._1580, 1423730_._4_._peg_._1649, 1423730_._4_._peg_._2119, 1423730_._4_._peg_._217, 1423730_._4_._peg_._2380, 1423730_._4_._peg_._2411, 1423730_._4_._peg_._445, 1423730_._4_._peg_._696, 1423730_._4_._peg_._7, 1423730_._4_._peg_._911, 1423730_._4_._peg_._36, 1423730_._4_._peg_._1106, 1423730_._4_._peg_._1878, 1423730_._4_._peg_._2174, 1423730_._4_._peg_._34, 1423730_._4_._peg_._1234, 1423730_._4_._peg_._1817, 1423730_._4_._peg_._1821, 1423730_._4_._peg_._35, 1423730_._4_._peg_._1601, 1423730_._4_._peg_._1674, 1423730_._4_._peg_._1755, 1423730_._4_._peg_._659, 1423730_._4_._peg_._706, 1423730_._4_._peg_._888, 1423730_._4_._peg_._975, 1423730_._4_._peg_._1973, 1423730_._4_._peg_._2505, 1423730_._4_._peg_._33, 1423730_._4_._peg_._48, 1423730_._4_._peg_._2040, 1423730_._4_._peg_._472, 1423730_._4_._peg_._704, 1423730_._4_._peg_._1641, 1423730_._4_._peg_._2447